One subsystem of bin_015 (David-Lee86/min-com-choc), a genome-scale metabolic model of an organism or community that the file does not name: 3 reactions and 3 genes.

1. ATP:molybdopterin adenylyltransferase
   H+ + molybdopterin + ATP → molybdopterin adenine dinucleotide + diphosphate  (cytosol)
   Genes: bin_015_contig1_41037_41477_+

2. Cnx1 (ambiguous)
   molybdopterin adenine dinucleotide + molybdate + H+ → MoO2-molybdopterin cofactor + AMP + H2O  (cytosol)
   Genes: (bin_015_contig20_11541_11837_+) or (bin_015_contig20_10076_11491_+)

3. molybdate transport via ABC system
   ATP [cytosol] + molybdate [extracellular] + H2O [cytosol] → ADP [cytosol] + phosphate [cytosol] + molybdate [cytosol] + H+ [cytosol]

Subsystem: molybdenum cofactor biosynthesis